Riboflavin metabolism in an organism or community that the file does not name
Subsystem of SRR9206195.asm1 (Gibbons-Lab/2021_microbiome_course_data), a genome-scale metabolic model of an organism or community that the file does not name. It holds 3 reactions and 4 genes.
The model file names no subsystems; reactions are grouped by the subsystem or pathway that their identifiers have in BiGG, VMH, KEGG or MetaCyc, so a group may be only a fragment of its pathway.

- FMN C17H19N4O9P + H2O -> Phosphate + Riboflavin C17H20N4O6 in the cytosol. Acid phosphatase (FMN) (EC 3.1.3.102, 3.1.3.2), encoded by k141_50_167 or k141_53_55.
- GTP + 3 H2O -> 2 5 Diamino 6 hydroxy 4 5 phosphoribosylamino pyrimidine + Formate + 2 H+ + Diphosphate in the cytosol. GTP cyclohydrolase II, encoded by k141_33_145.
- 2 5 Diamino 6 hydroxy 4 5 phosphoribosylamino pyrimidine + H2O + H+ -> 5-Amino-6-(5'-phosphoribosylamino)uracil + Ammonium in the cytosol. Diaminohydroxyphosphoribosylaminopyrimidine deaminase, encoded by k141_63_35.

Genes: k141_50_167, k141_53_55, k141_63_35, k141_33_145